Pathway: Ribosome biogenesis in eukaryotes - Aliivibrio fischeri ES114
KEGG pathway vfi03008
Organism: Aliivibrio fischeri ES114 (Prokaryotes > Bacteria > other Gammaproteobacteria > Aliivibrio)
Projected from a reference pathway through KEGG orthologs, so not all of it need apply to this organism.
Class: Genetic Information Processing > Translation

Genes:
- rnc (VF_2087): RNase III [K03685; EC 3.1.26.3]
- orn (VF_2329): oligoribonuclease [K13288; EC 3.1.-.-]
- VF_A1077: RIO1 protein [K07178; EC 2.7.11.1]
